Fatty acid elongation in Schwartzia succinivorans
Subsystem of 55507.0 (lanl/friendlyNets), a genome-scale metabolic model of Schwartzia succinivorans. It holds 6 reactions and 3 genes.
The model file names no subsystems; reactions are grouped by the subsystem or pathway that their identifiers have in BiGG, VMH, KEGG or MetaCyc, so a group may be only a fragment of its pathway.

reaction | equation | compartment | EC | gene rule | PMID
(S)-Hydroxydecanoyl-CoA hydro-lyase | (S)-Hydroxydecanoyl-CoA <=> (2E)-Decenoyl-CoA + H2O | cytosol | 4.2.1.17, 4.2.1.74 | MBE6094146.1 or MBE6095494.1 or MBE6094718.1 | -
(S)-3-Hydroxydodecanoyl-CoA hydro-lyase | (S)-3-Hydroxydodecanoyl-CoA <=> (2E)-Dodecenoyl-CoA + H2O | cytosol | 4.2.1.17, 4.2.1.74 | MBE6094146.1 or MBE6095494.1 or MBE6094718.1 | -
(S)-3-Hydroxyhexadecanoyl-CoA hydro-lyase | (S)-3-Hydroxyhexadecanoyl-CoA <=> (2E)-Hexadecenoyl-CoA + H2O | cytosol | 4.2.1.17, 4.2.1.74 | MBE6094146.1 or MBE6095494.1 or MBE6094718.1 | -
(S)-Hydroxyoctanoyl-CoA hydro-lyase | (S)-Hydroxyoctanoyl-CoA <=> (2E)-Octenoyl-CoA + H2O | cytosol | 4.2.1.17, 4.2.1.74 | MBE6094146.1 or MBE6095494.1 or MBE6094718.1 | -
(S)-3-Hydroxytetradecanoyl-CoA hydro-lyase | (S)-3-Hydroxytetradecanoyl-CoA <=> (2E)-Tetradecenoyl-CoA + H2O | cytosol | 4.2.1.17, 4.2.1.74 | MBE6094146.1 or MBE6095494.1 or MBE6094718.1 | -
(S)-Hydroxyhexanoyl-CoA hydro-lyase | (S)-Hydroxyhexanoyl-CoA <=> (2E)-Hexenoyl-CoA + H2O | cytosol | 4.2.1.-, 4.2.1.17, 4.2.1.74 | MBE6094146.1 or MBE6095494.1 or MBE6094718.1 | -